Pathway: Selenocompound metabolism - Cutibacterium acnes TypeIA2 P.acn33
KEGG pathway paz00450
Organism: Cutibacterium acnes TypeIA2 P.acn33 (Prokaryotes > Bacteria > Actinomycetota > Cutibacterium)
Genes are placed on KEGG's reference pathway by orthology. The organism may not use every step.
Class: Metabolism > Metabolism of other amino acids

Reactions
- L-Selenocysteine => L-Alanine + Hydrogen selenide. L-Selenocysteine + Reduced acceptor <=> Hydrogen selenide + L-Alanine + Acceptor (R03599, EC 4.4.1.16). Catalysed by cysteine desulfurase / selenocysteine lyase: TIA2EST2_07660.
- L-Selenomethionine => Selenomethionyl-tRNA(Met). ATP + L-Selenomethionine + tRNA(Met) <=> AMP + Diphosphate + Selenomethionyl-tRNA(Met) (R04773, EC 6.1.1.10). Catalysed by methionyl-tRNA synthetase: TIA2EST2_08410.
- Selenite => Hydrogen selenide. Hydrogen selenide + 3 NADP+ + 3 H2O <=> Selenite + 3 NADPH + 5 H+ (R03596, EC 1.8.1.9). Catalysed by thioredoxin reductase (NADPH): TIA2EST2_11240.
- Methylselenic acid => Methaneselenol. 2 NADPH + 2 H+ + Methylselenic acid <=> 2 NADP+ + 2 H2O + Methaneselenol (R09372, EC 1.8.1.9). Catalysed by thioredoxin reductase (NADPH): TIA2EST2_11240.
